AGORA2 Bacillus cereus VDM053: Fructose and mannose metabolism
Organism: Bacillus cereus VDM053
16 reactions and 29 genes.

- ATP + Erythritol <=> ADP + D-Erythritol 4-phosphate in the cytosol. ATP:erythritol 4-phosphotransferase, encoded by WP_000759979.1 or IKQ_RS06385.
- D-Fructose 1-phosphate <=> Dihydroxyacetone phosphate + D-Glyceraldehyde in the cytosol. D-Fructose 1-Phosphate D-Glyceraldehyde-3-Phosphate-Lyase (EC 4.1.2.13), encoded by IKQ_RS29800.
- ATP + D-Glyceraldehyde => ADP + Glyceraldehyde 3-phosphate + H+ in the cytosol. Triokinase (EC 2.7.1.28), encoded by IKQ_RS05140 or IKQ_RS01170 or IKQ_RS14110 or IKQ_RS00435 or IKQ_RS12295 or IKQ_RS08060 or WP_016128197.1 or IKQ_RS11920.
- beta-D-fructofuranose 2,6-bisphosphate(4-) + H2O => D-Fructose 6-phosphate + phosphate in the cytosol. Fructose-2, 6-Bisphosphate 2-Phosphatase (EC 3.1.3.46), encoded by IKQ_RS21800 or IKQ_RS16725.
- ADP + D-Fructose 6-phosphate <=> AMP + D-Fructose 1,6-bisphosphate + H+ in the cytosol. ADP:D-fructose-6-phosphate 1-phosphotransferase, encoded by WP_001132837.1 or IKQ_RS04495.
- D-Fructose 6-phosphate + ITP(3-) <=> D-Fructose 1,6-bisphosphate + H+ + IDP(3-) in the cytosol. ITP:D-fructose-6-phosphate 1-phosphotransferase, encoded by IKQ_RS30615 or WP_000148211.1 or IKQ_RS30610.
- D-Mannose 6-phosphate <=> D-Fructose 6-phosphate in the cytosol. Mannose-6-Phosphate Isomerase (EC 5.3.1.8), encoded by IKQ_RS15935.
- D-Fructose 6-phosphate + UTP => D-Fructose 1,6-bisphosphate + H+ + UDP in the cytosol. UTP:D-Fructose-6-Phosphate 1-Phosphotransferase, encoded by WP_000148211.1 or IKQ_RS30615 or IKQ_RS30610.
- ATP + L-fucose => ADP + L-Fucose 1-phosphate + H+ in the cytosol. Fucokinase (EC 2.7.1.52), encoded by IKQ_RS19585 or WP_000640833.1.
- L-fucose + NAD+ <=> L-Fucono-1,5-lactone + H+ + NADH in the cytosol. L-fucose:NAD+ 1-oxidoreductase, encoded by WP_016129989.1.
- GTP + H+ + D-Mannose 1-phosphate => GDP-alpha-D-mannose(2-) + Diphosphate in the cytosol. mannose-1-phosphate guanylyltransferase (EC 2.7.7.13), encoded by IKQ_RS22635 or IKQ_RS22635.
- D-Mannose 1-phosphate <=> D-Mannose 6-phosphate in the cytosol. Phosphomannomutase (EC 5.4.2.8), encoded by IKQ_RS22635.
- H2O + NAD+ + Salicylaldehyde <=> 2 H+ + NADH + Salicylic acid, o-Hydroxybenzoic acid in the cytosol. salicylaldehyde:NAD+ oxidoreductase, encoded by WP_000591695.1 or IKQ_RS20045 or IKQ_RS13320 or WP_000414857.1.
- D-glucose <=> D-Fructose in the cytosol. xylose isomerase (EC 5.3.1.5), encoded by IKQ_RS27605 or WP_016130769.1.
- ATP + D-Fructose => ADP + D-Fructose 6-phosphate + H+ in the cytosol. Hexokinase (D-Fructose:ATP) (EC 2.7.1.1, 2.7.1.4), no gene assigned.
- D-Tagatose 6-phosphate + UTP <=> H+ + D-Tagatose 1,6-biphosphate + UDP in the cytosol. UTP:D-Tagatose 6-phosphate 1-phosphotransferase, encoded by IKQ_RS30610 or WP_000148211.1 or IKQ_RS30615.

Genes: WP_001132837.1, IKQ_RS04495, WP_000759979.1, IKQ_RS06385, IKQ_RS29800, IKQ_RS21800, IKQ_RS16725, IKQ_RS19585, WP_000640833.1, IKQ_RS30615, WP_000148211.1, IKQ_RS30610, WP_016129989.1, IKQ_RS22635, IKQ_RS15935, WP_000591695.1, IKQ_RS20045, IKQ_RS13320, WP_000414857.1, IKQ_RS05140, IKQ_RS01170, IKQ_RS14110, IKQ_RS00435, IKQ_RS12295, IKQ_RS08060, WP_016128197.1, IKQ_RS11920, IKQ_RS27605, WP_016130769.1